Model Exported from COBRA Toolbox (Ampholyt/ppa-yli-comparison): Sphingolipid Metabolism
Organism: Yarrowia lipolytica CLIB122
30 reactions and 9 genes.

- 0.01 phosphatidyl 1D myo inositol yeast specific + 0.01 mannose inositol phosphorylceramide ceramide 1 24C yeast specific ⇌ 0.01 1 2 Diacylglycerol yeast specific + 0.01 mannose inositol P 2 ceramide ceramide 1 24C yeast specific in the cytoplasm. mannose inositol P 2 ceramide synthase ceramide 1 24C yeast specific, encoded by COBRAProtein418 [YALI0E16434g].
- 0.01 phosphatidyl 1D myo inositol yeast specific + 0.01 mannose inositol phosphorylceramide ceramide 1 26C yeast specific ⇌ 0.01 1 2 Diacylglycerol yeast specific + 0.01 mannose inositol P 2 ceramide ceramide 1 26C yeast specific in the cytoplasm. mannose inositol P 2 ceramide synthase ceramide 1 26C yeast specific, encoded by COBRAProtein418 [YALI0E16434g].
- 0.01 phosphatidyl 1D myo inositol yeast specific + 0.01 mannose inositol phosphorylceramide ceramide 2 26C yeast specific ⇌ 0.01 1 2 Diacylglycerol yeast specific + 0.01 mannose inositol P 2 ceramide ceramide 2 26C yeast specific in the cytoplasm. mannose inositol P 2 ceramide synthase ceramide 2 24C yeast specific, encoded by COBRAProtein418 [YALI0E16434g].
- 0.01 phosphatidyl 1D myo inositol yeast specific + 0.01 mannose inositol phosphorylceramide ceramide 3 24C yeast specific ⇌ 0.01 1 2 Diacylglycerol yeast specific + 0.01 mannose inositol P 2 ceramide ceramide 3 24C yeast specific in the cytoplasm. mannose inositol P 2 ceramide synthase ceramide 3 24C yeast specific, encoded by COBRAProtein418 [YALI0E16434g].
- 0.01 phosphatidyl 1D myo inositol yeast specific + 0.01 mannose inositol phosphorylceramide ceramide 3 26C ⇌ 0.01 1 2 Diacylglycerol yeast specific + 0.01 mannose inositol P 2 ceramide ceramide 3 26C yeast specific in the cytoplasm. mannose inositol P 2 ceramide synthase ceramide 3 26C yeast specific, encoded by COBRAProtein418 [YALI0E16434g].
- H + L_Serine + Palmitoyl CoA n C160CoA → CO2 + 3_Dehydrosphinganine + Coenzyme_A in the cytoplasm. serine C palmitoyltransferase (EC 2.3.1.50), encoded by COBRAProtein161 [YALI0C03179g] and COBRAProtein574 [YALI0F15345g].
- H + Nicotinamide adenine dinucleotide phosphate reduced + 3_Dehydrosphinganine → Nicotinamide adenine dinucleotide phosphate + Sphinganine in the cytoplasm. 3 Dehydrosphinganine reductase (EC 1.1.1.102), encoded by COBRAProtein126 [YALI0B17688g].
- Sphinganine + tetracosanoyl CoA n C240CoA → H + Coenzyme_A + Ceramide 1 Sphinganinen C240 in the cytoplasm. Ceramide 1 synthase 24C, no gene assigned.
- H + Nicotinamide adenine dinucleotide phosphate reduced + O2 + Ceramide 1 Sphinganinen C240 → H2O + Nicotinamide adenine dinucleotide phosphate + Ceramide 2 Phytosphingosinen C240 in the cytoplasm. Ceramide 1 hydroxylase 24C, encoded by COBRAProtein426 [YALI0E17347g].
- H + Nicotinamide adenine dinucleotide phosphate reduced + O2 + Ceramide 2 Phytosphingosinen C240 → H2O + Nicotinamide adenine dinucleotide phosphate + Ceramide 3 Phytosphingosinen C240OH in the cytoplasm. Ceramide 3 synthase 24C, encoded by COBRAProtein568 [YALI0F12749g].
- 0.01 phosphatidyl 1D myo inositol yeast specific + Ceramide 3 Phytosphingosinen C240OH → 0.01 1 2 Diacylglycerol yeast specific + 0.01 Inositol phosphorylceramide ceramide 3 24C yeast specific in the cytoplasm. Inositol phosphorylceramide synthase ceramide 3 24C yeast specific, encoded by COBRAProtein418 [YALI0E16434g].
- 0.01 phosphatidyl 1D myo inositol yeast specific + Ceramide 2 Phytosphingosinen C240 → 0.01 1 2 Diacylglycerol yeast specific + 0.01 Inositol phosphorylceramide ceramide 2 24C yeast specific in the cytoplasm. Inositol phosphorylceramide synthase ceramide 2 24C yeast specific, encoded by COBRAProtein418 [YALI0E16434g].
- H + Nicotinamide adenine dinucleotide phosphate reduced + O2 + Ceramide 1 Sphinganinen C240 → H2O + Nicotinamide adenine dinucleotide phosphate + Ceramide 2 Sphinganinen C240OH in the cytoplasm. Ceramide 2 synthase 24C, encoded by COBRAProtein568 [YALI0F12749g].
- 0.01 phosphatidyl 1D myo inositol yeast specific + Ceramide 1 Sphinganinen C240 → 0.01 1 2 Diacylglycerol yeast specific + 0.01 Inositol phosphorylceramide ceramide 1 24C yeast specific in the cytoplasm. Inositol phosphorylceramide synthase ceramide 1 24C yeast specific, encoded by COBRAProtein418 [YALI0E16434g].
- Sphinganine + Hexacosanoyl CoA n C260CoA → H + Coenzyme_A + Ceramide 1 Sphinganinen C260 in the cytoplasm. Ceramide 1 synthase 26C, no gene assigned.
- H + Nicotinamide adenine dinucleotide phosphate reduced + O2 + Ceramide 1 Sphinganinen C260 → H2O + Nicotinamide adenine dinucleotide phosphate + Ceramide 2 Phytosphingosinen C260 in the cytoplasm. Ceramide 1 hydroxylase 26C, encoded by COBRAProtein426 [YALI0E17347g].
- H + Nicotinamide adenine dinucleotide phosphate reduced + O2 + Ceramide 2 Phytosphingosinen C260 → H2O + Nicotinamide adenine dinucleotide phosphate + Ceramide 3 Phytosphingosinen C260OH in the cytoplasm. Ceramide 3 synthase 26C, encoded by COBRAProtein568 [YALI0F12749g].
- 0.01 phosphatidyl 1D myo inositol yeast specific + Ceramide 3 Phytosphingosinen C260OH → 0.01 1 2 Diacylglycerol yeast specific + 0.01 Inositol phosphorylceramide ceramide 3 26C yeast specific in the cytoplasm. Inositol phosphorylceramide synthase ceramide 3 26C yeast specific, encoded by COBRAProtein418 [YALI0E16434g].
- 0.01 phosphatidyl 1D myo inositol yeast specific + Ceramide 2 Phytosphingosinen C260 → 0.01 1 2 Diacylglycerol yeast specific + 0.01 Inositol phosphorylceramide ceramide 2 26C yeast specific in the cytoplasm. Inositol phosphoryceramide synthase ceramide 2 26C yeast specific, encoded by COBRAProtein418 [YALI0E16434g].
- H + Nicotinamide adenine dinucleotide phosphate reduced + O2 + Ceramide 1 Sphinganinen C260 → H2O + Nicotinamide adenine dinucleotide phosphate + Ceramide 2 Sphinganinen C260OH in the cytoplasm. Ceramide 2 synthase 26C, encoded by COBRAProtein568 [YALI0F12749g].
- 0.01 phosphatidyl 1D myo inositol yeast specific + Ceramide 1 Sphinganinen C260 → 0.01 1 2 Diacylglycerol yeast specific + 0.01 Inositol phosphorylceramide ceramide 1 26C yeast specific in the cytoplasm. Inositol phosphorylceramide synthase ceramide 1 26C yeast specific, encoded by COBRAProtein418 [YALI0E16434g].
- H + Nicotinamide adenine dinucleotide phosphate reduced + O2 + Sphinganine → H2O + Nicotinamide adenine dinucleotide phosphate + Phytosphingosine in the cytoplasm. Phytosphingosine synthesis (EC 1.14.13.169), encoded by COBRAProtein426 [YALI0E17347g].
- tetracosanoyl CoA n C240CoA + Phytosphingosine → H + Coenzyme_A + Ceramide 2 Phytosphingosinen C240 in the cytoplasm. Ceramide 2 synthase 24C, no gene assigned.
- Hexacosanoyl CoA n C260CoA + Phytosphingosine → H + Coenzyme_A + Ceramide 2 Phytosphingosinen C260 in the cytoplasm. Ceramide 2 synthase 26C, no gene assigned.
- ATP + Phytosphingosine → H + ADP + Phytosphingosine 1 phosphate in the cytoplasm. sphingolipid long chain base kinase phytosphingosine (EC 2.7.1.91), encoded by COBRAProtein95 [YALI0B11154g].
- Phytosphingosine 1 phosphate → Ethanolamine_phosphate + 2 Hydroxy hexadecanal in the cytoplasm. phytosphingosine phosphate lyase (EC 4.1.2.27), encoded by COBRAProtein473 [YALI0E28237g].
- H2O + Phytosphingosine 1 phosphate → Phosphate + Phytosphingosine in the cytoplasm. sphingoid base phosphate phosphatase phytosphingosine 1 phosphate (EC 3.1.3), encoded by COBRAProtein449 [YALI0E21197g] or COBRAProtein449 [YALI0E21197g].
- ATP + Sphinganine → H + ADP + Sphinganine 1 phosphate in the cytoplasm. sphingolipid long chain base kinase sphinganine (EC 2.7.1.91), encoded by COBRAProtein95 [YALI0B11154g].
- H2O + Sphinganine 1 phosphate → Phosphate + Sphinganine in the cytoplasm. sphingoid base phosphate phosphatase sphinganine 1 phosphatase (EC 3.1.3, 3.1.3.-, 3.1.3.4), encoded by COBRAProtein449 [YALI0E21197g] or COBRAProtein449 [YALI0E21197g].
- Sphinganine 1 phosphate → Ethanolamine_phosphate + Hexadecanal n C160 in the cytoplasm. sphinganine phosphate lyase (EC 4.1.2.27), encoded by COBRAProtein473 [YALI0E28237g].

Genes: COBRAProtein126, COBRAProtein426, COBRAProtein568, COBRAProtein418, COBRAProtein473, COBRAProtein449, COBRAProtein161, COBRAProtein574, COBRAProtein95